One subsystem of HB (cumbof/muODE), a genome-scale metabolic model of an organism or community that the file does not name: 3 reactions and 1 gene.

reaction | equation | compartment | EC | gene rule | PMID
4-hydroxybenzaldehyde:NAD+ oxidoreductase | H2O + NAD + p-Hydroxybenzaldehyde ⇌ 2 H+ + NADH + 4-Hydroxybenzoate | cytosol | 1.2.1.28 | DS996851_1_46 | -
4-Hydroxybenzaldehyde:NADP+ oxidoreductase | H2O + NADP + p-Hydroxybenzaldehyde ⇌ 2 H+ + NADPH + 4-Hydroxybenzoate | cytosol | 1.2.1.96 | DS996851_1_46 | -
3-hydroxybenzaldehyde:NAD+ oxidoreductase | H2O + NAD + 3-Hydroxybenzaldehyde ⇌ 2 H+ + NADH + 3-Hydroxybenzoate | cytosol | 1.2.1.28 | DS996851_1_46 | -

Subsystem: 4-hydroxymandelate degradation